A KEGG organism pathway
Organism: Brucella sp. JSBI001 (Prokaryotes > Bacteria > Alphaproteobacteria > Brucella)
Genes are placed on KEGG's reference pathway by orthology. The organism may not use every step.
Only part of this genome's gene assignments is listed here.

[Genes]
* dnaK (LJ361_22600): molecular chaperone DnaK [K04043]
* groL (LJ361_08425): chaperonin GroEL [K04077; EC 5.6.1.7]

The pathway described above: Integrated stress response (ISR) signaling pathway - Brucella sp. JSBI001
KEGG pathway bruc04156
Class: Cellular Processes > Cell growth and death
